One subsystem of 166488Maize_C4GEM_vs1.0 (rtsantos3/RiceMM), a genome-scale metabolic model of an organism or community that the file does not name: 18 reactions.
The model file names no subsystems; reactions are grouped by the subsystem or pathway that their identifiers have in BiGG, VMH, KEGG or MetaCyc, so a group may be only a fragment of its pathway.

- L-Arogenate -> L-Phenylalanine + H2O_c + CO2_c in the cytosol . prephenate dehydratase family protein, no gene assigned.
- Prephenate <-> Phenylpyruvate + H2O_c + CO2_c in the cytosol . prephenate dehydratase family protein, no gene assigned.
- Phosphoenolpyruvate_c + D-Erythrose 4-phosphate + H2O_c -> 2-Dehydro-3-deoxy-D-arabino-heptonate 7-phosphate + Orthophosphate_c in the cytosol . 2-dehydro-3-deoxyphosphoheptonate aldolase, putative / 3-deoxy-D-arabino-heptulosonate 7-phosphate synthase, putative / DAHP synthetase, putative, no gene assigned.
- 2-Dehydro-3-deoxy-D-arabino-heptonate 7-phosphate -> 3-Dehydroquinate + Orthophosphate_c in the cytosol . 3-dehydroquinate synthase, putative, no gene assigned.
- 3-Dehydroquinate <-> 3-Dehydroshikimate + H2O_c in the cytosol . enolase, putative, no gene assigned.
- Shikimate + NAD+ <-> 3-Dehydroshikimate + NADH + H+_c in the cytosol . shikimate:NAD+ 3-oxidoreductase, no gene assigned.
- Phosphoenolpyruvate_c + Shikimate 3-phosphate <-> Orthophosphate_c + 5-O-(1-Carboxyvinyl)-3-phosphoshikimate in the cytosol . 3-phosphoshikimate 1-carboxyvinyltransferase, putative / 5-enolpyruvylshikimate-3-phosphate, putative / EPSP synthase, putative, no gene assigned.
- 5-O-(1-Carboxyvinyl)-3-phosphoshikimate -> Chorismate + Orthophosphate_c in the cytosol . chorismate synthase, putative / 5-enolpyruvylshikimate-3-phosphate phospholyase, putative, no gene assigned.
- Chorismate + NH3_c -> Anthranilate + Pyruvate_c + H2O_c in the cytosol . anthranilate synthase beta subunit, putative, no gene assigned.
- N-(5-Phospho-D-ribosyl)anthranilate + Pyrophosphate_c <-> Anthranilate + 5-Phospho-alpha-D-ribose 1-diphosphate in the cytosol . anthranilate phosphoribosyltransferase, no gene assigned.
- Chorismate + L-Glutamine_c -> Anthranilate + Pyruvate_c + L-Glutamate_c in the cytosol . anthranilate synthase beta subunit, putative, no gene assigned.
- Chorismate <-> Prephenate in the cytosol . chorismate mutase, putative, no gene assigned.
- Prephenate -> Phenylpyruvate + H2O_c + CO2_c in the cytosol . Prephenate hydro-lyase (decarboxylating), no gene assigned.
- Prephenate + NAD+ -> 3-(4-Hydroxyphenyl)pyruvate + CO2_c + NADH + H+_c in the cytosol . Prephenate:NAD+ oxidoreductase(decarboxylating), no gene assigned.
- ATP_c + Shikimate -> ADP_c + Shikimate 3-phosphate in the cytosol . shikimate kinase, putative, no gene assigned.
- N-(5-Phospho-D-ribosyl)anthranilate -> 1-(2-Carboxyphenylamino)-1'-deoxy-D-ribulose 5'-phosphate in the cytosol . N-(5-Phospho-beta-D-ribosyl)anthranilate ketol-isomerase, no gene assigned.
- 1-(2-Carboxyphenylamino)-1'-deoxy-D-ribulose 5'-phosphate -> Indoleglycerol phosphate + CO2_c + H2O_c in the cytosol . indole-3-glycerol phosphate synthase (IGPS), no gene assigned.
- Indoleglycerol phosphate <-> Indole + (2R)-2-Hydroxy-3-(phosphonooxy)-propanal_c in the cytosol . tryptophan synthase, alpha subunit, putative, no gene assigned.

Subsystem: Phenylalanine, tyrosine and tryptophan biosynthesis